One subsystem of 1262910.0 (lanl/friendlyNets), a genome-scale metabolic model of Oscillibacter sp. CAG:155: 3 reactions and 1 gene.
The model file names no subsystems; reactions are grouped by the subsystem or pathway that their identifiers have in BiGG, VMH, KEGG or MetaCyc, so a group may be only a fragment of its pathway.

- 3-phosphoadenylylsulfate + trdrd → Adenosine 3-5-bisphosphate + H+ + Sulfite + trdox in the cytosol. adenosine 3',5'-bisphosphate,sulfite:oxidized-thioredoxin oxidoreductase (3'-phosphoadenosine-5'-phosphosulfate -forming) (EC 1.8.4.8), encoded by CDC69643.1.
- 2 Cytochrome c3+ + H2S → H+ + S + 2 Cytochrome c2+ in the cytosol. hydrogen-sulfide:flavocytochrome c oxidoreductase (EC 1.8.2.3), no gene assigned.
- 5 H2O + 8 Cytochrome c3+ + H2S2O3 → 2 Sulfate + 11 H+ + 8 Cytochrome c2+ in the cytosol. rxn40040_c0, no gene assigned.

Subsystem: Sulfur metabolism